One subsystem of AGORA2 Staphylococcus aureus M0660, a genome-scale metabolic model of Staphylococcus aureus M0660, version 2.01: 11 reactions and 12 genes.

- N6-(1,2-Dicarboxyethyl)-AMP <-> AMP + Fumarate in the cytosol. adenylsuccinate lyase (EC 4.3.2.2), encoded by B458_RS12230.
- (S)-2-[5-Amino-1-(5-phospho-D-ribosyl)imidazole-4-carboxamido]succinate <-> 5-Amino-1-(5-Phospho-D-ribosyl)imidazole-4-carboxamide + Fumarate in the cytosol. adenylosuccinate lyase (EC 4.3.2.2), encoded by B458_RS12230.
- 10-Formyltetrahydrofolate + 5-Amino-1-(5-Phospho-D-ribosyl)imidazole-4-carboxamide <-> 5-Formamido-1-(5-phospho-D-ribosyl)imidazole-4-carboxamide + 5,6,7,8-Tetrahydrofolate in the cytosol. Phosphoribosylaminoimidazolecarboxamide Formyltransferase (EC 2.1.2.3), encoded by 1213722.3.1572_12.peg.
- Water + IMP <-> 5-Formamido-1-(5-phospho-D-ribosyl)imidazole-4-carboxamide in the cytosol. IMP Cyclohydrolase (EC 2.1.2.3, 3.5.4.10), encoded by 1213722.3.1572_12.peg.
- L-glutamine + Water + 5-Phospho-alpha-D-ribose 1-diphosphate -> L-glutamate + Diphosphate + 5-Phospho-beta-D-ribosylamine in the cytosol. Glutamine Phosphoribosyldiphosphate Amidotransferase (EC 2.4.2.14), encoded by 1213722.3.1569.peg.
- ATP + Glycine + 5-Phospho-beta-D-ribosylamine -> ADP + N1-(5-Phospho-D-ribosyl)glycinamide + proton + hydrogenphosphate in the cytosol. phosphoribosylglycinamide synthetase (EC 6.3.4.13), encoded by 1213722.3.1573.peg.
- 10-Formyltetrahydrofolate + N1-(5-Phospho-D-ribosyl)glycinamide -> N2-Formyl-N1-(5-phospho-D-ribosyl)glycinamide + proton + 5,6,7,8-Tetrahydrofolate in the cytosol. phosphoribosylglycinamide formyltransferase, irreversible (EC 2.1.2.2), encoded by 1213722.3.1571_3.peg.
- ATP + N2-Formyl-N1-(5-phospho-D-ribosyl)glycinamide + L-glutamine + Water -> ADP + 2-(Formamido)-N1-(5-phospho-D-ribosyl)acetamidine + L-glutamate + proton + hydrogenphosphate in the cytosol. Phosphoribosylformylglycinamidine Synthase (EC 6.3.5.3), encoded by 1213722.3.1566_7.peg or 1213722.3.1567_6.peg or 1213722.3.1568_5.peg.
- ATP + 2-(Formamido)-N1-(5-phospho-D-ribosyl)acetamidine -> ADP + 5-amino-1-(5-phospho-D-ribosyl)imidazole + 2 proton + hydrogenphosphate in the cytosol. phosphoribosylaminoimidazole synthase (EC 6.3.3.1), encoded by 1213722.3.1570_8.peg.
- 5-amino-1-(5-phospho-D-ribosyl)imidazole + ATP + Bicarbonate -> 5-amino-1-(5-phospho-D-ribosyl)imidazole-4-carboxylate + ADP + proton + hydrogenphosphate in the cytosol. Phosphoribosylaminoimidazole carboxylase (EC 4.1.1.21), encoded by 1213722.3.1563_22.peg or 1213722.3.1564_15.peg.
- 5-amino-1-(5-phospho-D-ribosyl)imidazole-4-carboxylate + L-aspartate + ATP -> (S)-2-[5-Amino-1-(5-phospho-D-ribosyl)imidazole-4-carboxamido]succinate + ADP + proton + hydrogenphosphate in the cytosol. phosphoribosylaminoimidazolesuccinocarboxamide synthase (EC 6.3.2.6), encoded by 1213722.3.1565_10.peg.

Subsystem: Purine synthesis